# Cardiolipin Biosynthesis CL(18:0/20:2(11Z,14Z)/20:4(5Z,8Z,11Z,14Z)/20:5(5Z,8Z,11Z,14Z,17Z)) (SMP0213117)

Organism: Homo sapiens
Category: Metabolite Pathway / Metabolic

## Description
Cardiolipin (CL) is an important component of the inner mitochondrial membrane where it constitutes about 20% of the total lipid composition. It is essential for the optimal function of numerous enzymes that are involved in mitochondrial energy metabolism (Wikipedia). Cardiolipin biosynthesis occurs mainly in the mitochondria, but there also exists an alternative synthesis route for CDP-diacylglycerol that takes place in the endoplasmic reticulum. This second route may supplement this pathway. All membrane-localized enzymes are coloured dark green in the image. First, dihydroxyacetone phosphate (or glycerone phosphate) from glycolysis is used by the cytosolic enzyme glycerol-3-phosphate dehydrogenase [NAD(+)] to synthesize sn-glycerol 3-phosphate. Second, the mitochondrial outer membrane enzyme glycerol-3-phosphate acyltransferase esterifies an acyl-group to the sn-1 position of sn-glycerol 3-phosphate to form 1-acyl-sn-glycerol 3-phosphate (lysophosphatidic acid or LPA). Third, the enzyme 1-acyl-sn-glycerol-3-phosphate acyltransferase converts LPA into phosphatidic acid (PA or 1,2-diacyl-sn-glycerol 3-phosphate) by esterifying an acyl-group to the sn-2 position of the glycerol backbone. PA is then transferred to the inner mitochondrial membrane to continue cardiolipin synthesis. Fourth, magnesium-dependent phosphatidate cytidylyltransferase catalyzes the conversion of PA into CDP-diacylglycerol. Fifth, CDP-diacylglycerol--glycerol-3-phosphate 3-phosphatidyltransferase synthesizes phosphatidylglycerophosphate (PGP). Sixth, phosphatidylglycerophosphatase and protein-tyrosine phosphatase dephosphorylates PGP to form phosphatidylglycerol (PG). Last, cardiolipin synthase catalyzes the synthesis of cardiolipin by transferring a phosphatidyl group from a second CDP-diacylglycerol to PG. It requires a divalent metal cation cofactor.

## Proteins
Glycerol-3-phosphate dehydrogenase [NAD(+)], cytoplasmic (GPD1, P21695); 1-Acyl-sn-glycerol-3-phosphate acyltransferase epsilon (AGPAT5, Q9NUQ2); Phosphatidate cytidylyltransferase 2 (CDS2, O95674); CDP-diacylglycerol--glycerol-3-phosphate 3-phosphatidyltransferase, mitochondrial (PGS1, Q32NB8); Phosphatidylglycerophosphatase and protein-tyrosine phosphatase 1 (PTPMT1, Q8WUK0); Cardiolipin synthase (CRLS1, Q9UJA2); Glycerol-3-phosphate acyltransferase

## Genes in the diagram
GPAM

## Metabolites
CDP-DG(20:4(5Z,8Z,11Z,14Z)/20:5(5Z,8Z,11Z,14Z,17Z)); Coenzyme A; Cytidine monophosphate; Cytidine triphosphate; Dihydroxyacetone phosphate; Eicosadienoyl-CoA; Glycerol 3-phosphate; Heptadecanoyl-CoA; Hydrogen Ion; LysoPA(18:0/0:0); NAD; NADH; PA(18:0/20:2(11Z,14Z)); PG(16:0/16:0); Phosphate; Pyrophosphate; Water

## Reactions among these elements
1. Dihydroxyacetone phosphate + NADH => Glycerol 3-phosphate + NAD; catalyst: Glycerol-3-phosphate dehydrogenase [NAD(+)], cytoplasmic (GPD1)
2. LysoPA(18:0/0:0) + Eicosadienoyl-CoA => Coenzyme A + PA(18:0/20:2(11Z,14Z)); catalyst: 1-Acyl-sn-glycerol-3-phosphate acyltransferase epsilon

## References
PMID 16678169, PMID 21173190, PMID 22409430, PMID 16460752, PMID 24549054, PMID 7772607, PMID 14702039, PMID 17974005